A KEGG organism pathway
Organism: Hoeflea sp. IMCC20628 (Prokaryotes > Bacteria > Alphaproteobacteria > Hoeflea) (part 1 of 2)
The steps and any description are KEGG's general ones. This genome's genes are matched to them by orthology.

## Reaction sequence 1
(1) UMP <=> UDP. ATP + UMP <=> ADP + UDP (R00158, EC 2.7.4.22). Catalysed by uridylate kinase: IMCC20628_02132.
(2) UDP <=> UTP. ATP + UDP <=> ADP + UTP (R00156, EC 2.7.4.6). Catalysed by nucleoside-diphosphate kinase: IMCC20628_02439.
(3) UTP => CTP. ATP + UTP + Ammonia <=> ADP + Orthophosphate + CTP (R00571, EC 6.3.4.2). Catalysed by CTP synthase: IMCC20628_02103. Alternatively: ATP + UTP + L-Glutamine + H2O <=> ADP + Orthophosphate + CTP + L-Glutamate (R00573, EC 6.3.4.2). Catalysed by CTP synthase: IMCC20628_02103.
(4) CTP <=> CDP. ATP + CDP <=> ADP + CTP (R00570, EC 2.7.4.6). Catalysed by nucleoside-diphosphate kinase: IMCC20628_02439.

## Reaction sequence 2
(1) L-Aspartate => Iminoaspartate. L-Aspartate + Oxygen <=> Iminoaspartate + Hydrogen peroxide (R00481, EC 1.4.3.16). Catalysed by L-aspartate oxidase: IMCC20628_01166.
(2) Iminoaspartate => Quinolinate. Quinolinate + 2 H2O + Orthophosphate <=> Iminoaspartate + Glycerone phosphate (R04292, EC 2.5.1.72). Catalysed by quinolinate synthase: IMCC20628_01165.
(3) Quinolinate => Nicotinate D-ribonucleotide. Nicotinate D-ribonucleotide + Diphosphate + CO2 <=> Quinolinate + 5-Phospho-alpha-D-ribose 1-diphosphate (R03348, EC 2.4.2.19). Catalysed by nicotinate-nucleotide pyrophosphorylase (carboxylating): IMCC20628_01167.
(4) Nicotinate D-ribonucleotide => Deamino-NAD+. ATP + Nicotinate D-ribonucleotide <=> Diphosphate + Deamino-NAD+ (R03005, EC 2.7.7.18). Catalysed by nicotinate-nucleotide adenylyltransferase: IMCC20628_04438.
(5) Deamino-NAD+ => NAD+. ATP + Deamino-NAD+ + Ammonia <=> AMP + Diphosphate + NAD+ (R00189, EC 6.3.1.5). Catalysed by NAD+ synthase: IMCC20628_01541.

## Reaction sequence 3
(1) Pantothenate => D-4'-Phosphopantothenate. ATP + Pantothenate <=> ADP + D-4'-Phosphopantothenate (R03018, EC 2.7.1.33). Catalysed by type I pantothenate kinase: IMCC20628_04206.
(2) D-4'-Phosphopantothenate => (R)-4'-Phosphopantothenoyl-L-cysteine. CTP + D-4'-Phosphopantothenate + L-Cysteine <=> CMP + Diphosphate + (R)-4'-Phosphopantothenoyl-L-cysteine (R04231, EC 6.3.2.5). Catalysed by phosphopantothenoylcysteine decarboxylase / phosphopantothenate---cysteine ligase: IMCC20628_03873.
(3) (R)-4'-Phosphopantothenoyl-L-cysteine => Pantetheine 4'-phosphate. (R)-4'-Phosphopantothenoyl-L-cysteine <=> Pantetheine 4'-phosphate + CO2 (R03269, EC 4.1.1.36). Catalysed by phosphopantothenoylcysteine decarboxylase / phosphopantothenate---cysteine ligase: IMCC20628_03873.
(4) Pantetheine 4'-phosphate => Dephospho-CoA. ATP + Pantetheine 4'-phosphate <=> Diphosphate + Dephospho-CoA (R03035, EC 2.7.7.3). Catalysed by pantetheine-phosphate adenylyltransferase: IMCC20628_01925.
(5) Dephospho-CoA => CoA. ATP + Dephospho-CoA <=> ADP + CoA (R00130, EC 2.7.1.24). Catalysed by dephospho-CoA kinase: IMCC20628_04224.

## Reaction sequence 4
(1) GTP => (8S)-3',8-Cyclo-7,8-dihydroguanosine 5'-triphosphate. GTP + S-Adenosyl-L-methionine + Reduced acceptor <=> (8S)-3',8-Cyclo-7,8-dihydroguanosine 5'-triphosphate + 5'-Deoxyadenosine + L-Methionine + Acceptor (R09394, EC 4.1.99.22). Catalysed by GTP 3',8-cyclase: IMCC20628_01447.
(2) (8S)-3',8-Cyclo-7,8-dihydroguanosine 5'-triphosphate => Precursor Z. (8S)-3',8-Cyclo-7,8-dihydroguanosine 5'-triphosphate + H2O <=> Precursor Z + Diphosphate (R11372, EC 4.6.1.17). Catalysed by cyclic pyranopterin monophosphate synthase: IMCC20628_02117.
(3) Precursor Z => Molybdopterin. Precursor Z + 2 Thiocarboxy-[sulfur-carrier protein] <=> Molybdopterin + 2 Sulfur-carrier protein (R09395, EC 2.8.1.12). Catalysed by molybdopterin synthase catalytic subunit: IMCC20628_02435.
(4) Molybdopterin => Adenylated molybdopterin. ATP + Molybdopterin <=> Diphosphate + Adenylated molybdopterin (R09726, EC 2.7.7.75). Catalysed by molybdopterin adenylyltransferase: IMCC20628_02701.
(5) Adenylated molybdopterin => Molybdoenzyme molybdenum cofactor. Adenylated molybdopterin + Molybdate <=> Molybdoenzyme molybdenum cofactor + AMP + H2O (R09735, EC 2.10.1.1). Catalysed by molybdopterin molybdotransferase: IMCC20628_02118, IMCC20628_03293.

## Reaction sequence 5
(1) IMP => N6-(1,2-Dicarboxyethyl)-AMP. GTP + IMP + L-Aspartate <=> GDP + Orthophosphate + N6-(1,2-Dicarboxyethyl)-AMP (R01135, EC 6.3.4.4). Catalysed by adenylosuccinate synthase: IMCC20628_00460.
(2) N6-(1,2-Dicarboxyethyl)-AMP => AMP. N6-(1,2-Dicarboxyethyl)-AMP <=> Fumarate + AMP (R01083, EC 4.3.2.2). Catalysed by adenylosuccinate lyase: IMCC20628_01613.
(3) AMP => ADP. ATP + AMP <=> 2 ADP (R00127, EC 2.7.4.3). Catalysed by adenylate kinase: IMCC20628_02206.
(4) ADP => ATP. ATP + NDP <=> ADP + Nucleoside triphosphate (R00331, EC 2.7.4.6). Catalysed by nucleoside-diphosphate kinase: IMCC20628_02439.

## Reaction sequence 6
(1) Tetrahydrofolate => 5,10-Methylenetetrahydrofolate. 5,10-Methylenetetrahydrofolate + Glycine + H2O <=> Tetrahydrofolate + L-Serine (R00945, EC 2.1.2.1). Catalysed by glycine hydroxymethyltransferase: IMCC20628_02382.
(2) 5,10-Methylenetetrahydrofolate <=> 5,10-Methenyltetrahydrofolate. 5,10-Methylenetetrahydrofolate + NADP+ <=> 5,10-Methenyltetrahydrofolate + NADPH (R01220, EC 1.5.1.5). Catalysed by methylenetetrahydrofolate dehydrogenase (NADP+) / methenyltetrahydrofolate cyclohydrolase: 5 (IMCC20628_03432).
(3) 5,10-Methenyltetrahydrofolate <=> 10-Formyltetrahydrofolate. 5,10-Methenyltetrahydrofolate + H2O <=> 10-Formyltetrahydrofolate + H+ (R01655, EC 3.5.4.9). Catalysed by methylenetetrahydrofolate dehydrogenase (NADP+) / methenyltetrahydrofolate cyclohydrolase: 5.
(4) 10-Formyltetrahydrofolate => Tetrahydrofolate. Tetrahydrofolate + Formate + ATP <=> ADP + Orthophosphate + 10-Formyltetrahydrofolate (R00943, EC 6.3.4.3). Catalysed by formate--tetrahydrofolate ligase: IMCC20628_00614.

## Reaction sequence 7
(1) Octanoyl-[acp] => [Lipoyl-carrier protein E2]-N6-octanoyl-L-lysine. Octanoyl-[acp] + Lipoyl-carrier protein E2 <=> [Lipoyl-carrier protein E2]-N6-octanoyl-L-lysine + Acyl-carrier protein (R12427, EC 2.3.1.181). Catalysed by lipoyl(octanoyl) transferase: IMCC20628_02187.
(2) [Lipoyl-carrier protein E2]-N6-octanoyl-L-lysine => Enzyme N6-(dihydrolipoyl)lysine. [Lipoyl-carrier protein E2]-N6-octanoyl-L-lysine + [Fe-S] cluster scaffold protein carrying a [4Fe-4S]2+ cluster + 2 S-Adenosyl-L-methionine + 2 Reduced [2Fe-2S] ferredoxin + 8 H+ <=> Enzyme N6-(dihydrolipoyl)lysine + [Fe-S] cluster scaffold protein + 2 Hydrogen sulfide + 4 Fe2+ + 2 L-Methionine + 2 5'-Deoxyadenosine + 2 Oxidized [2Fe-2S] ferredoxin (R12423, EC 2.8.1.8). Catalysed by lipoyl synthase: IMCC20628_02082.
(3) From the substrate of step 1: Octanoyl-[acp] => [Glycine cleavage system H]-N6-octanoyl-L-lysine. Octanoyl-[acp] + Glycine cleavage system H <=> [Glycine cleavage system H]-N6-octanoyl-L-lysine + Acyl-carrier protein (R12428, EC 2.3.1.181). Catalysed by lipoyl(octanoyl) transferase: IMCC20628_02187.
(4) [Glycine cleavage system H]-N6-octanoyl-L-lysine => Dihydrolipoylprotein. [Glycine cleavage system H]-N6-octanoyl-L-lysine + [Fe-S] cluster scaffold protein carrying a [4Fe-4S]2+ cluster + 2 S-Adenosyl-L-methionine + 2 Reduced [2Fe-2S] ferredoxin + 8 H+ <=> Dihydrolipoylprotein + [Fe-S] cluster scaffold protein + 2 Hydrogen sulfide + 4 Fe2+ + 2 L-Methionine + 2 5'-Deoxyadenosine + 2 Oxidized [2Fe-2S] ferredoxin (R12424, EC 2.8.1.8). Catalysed by lipoyl synthase: IMCC20628_02082.

## Reaction sequence 8
(1) L-Glutamate => gamma-L-Glutamyl-L-cysteine. ATP + L-Glutamate + L-Cysteine <=> ADP + Orthophosphate + gamma-L-Glutamyl-L-cysteine (R00894, EC 6.3.2.2). Catalysed by glutamate---cysteine ligase: IMCC20628_03057.
(2) gamma-L-Glutamyl-L-cysteine => Glutathione. ATP + gamma-L-Glutamyl-L-cysteine + Glycine <=> ADP + Orthophosphate + Glutathione (R00497, EC 6.3.2.3). Catalysed by glutathione synthase: IMCC20628_03821.

## Reaction sequence 9
(1) Uroporphyrinogen III => Precorrin 2. 2 S-Adenosyl-L-methionine + Uroporphyrinogen III <=> 2 S-Adenosyl-L-homocysteine + Precorrin 2 (R03194, EC 2.1.1.107). Catalysed by uroporphyrin-III C-methyltransferase / precorrin-2 dehydrogenase / sirohydrochlorin ferrochelatase: IMCC20628_01984; uroporphyrin-III C-methyltransferase: IMCC20628_01067.
(2) Precorrin 2 => Sirohydrochlorin. Precorrin 2 + NAD+ <=> Sirohydrochlorin + NADH + H+ (R03947, EC 1.3.1.76). Catalysed by uroporphyrin-III C-methyltransferase / precorrin-2 dehydrogenase / sirohydrochlorin ferrochelatase: IMCC20628_01984.
(3) Sirohydrochlorin => Cobalt-sirohydrochlorin. Sirohydrochlorin + Cobalt ion <=> Cobalt-sirohydrochlorin + 2 H+ (R05807, EC 4.99.1.3). Catalysed by sirohydrochlorin cobaltochelatase: IMCC20628_01058.
(4) Cobalt-sirohydrochlorin => Cobalt-factor III. Cobalt-sirohydrochlorin + S-Adenosyl-L-methionine <=> Cobalt-factor III + S-Adenosyl-L-homocysteine (R05808, EC 2.1.1.151). Catalysed by precorrin-2/cobalt-factor-2 C20-methyltransferase: IMCC20628_01061.
(5) Cobalt-factor III => Cobalt-precorrin 4. S-Adenosyl-L-methionine + Cobalt-factor III + Reduced acceptor <=> S-Adenosyl-L-homocysteine + Cobalt-precorrin 4 + Acceptor (R11580, EC 2.1.1.272). Catalysed by cobalt-precorrin 5A hydrolase / cobalt-factor III methyltransferase / precorrin-3B C17-methyltransferase: IMCC20628_01062.
(6) Cobalt-precorrin 4 => Cobalt-precorrin 5A. Cobalt-precorrin 4 + S-Adenosyl-L-methionine <=> Cobalt-precorrin 5A + S-Adenosyl-L-homocysteine (R05810, EC 2.1.1.271). Catalysed by precorrin-4/cobalt-precorrin-4 C11-methyltransferase: IMCC20628_01063.
(7) Cobalt-precorrin 5A => Cobalt-precorrin 5B. Cobalt-precorrin 5A + H2O <=> Cobalt-precorrin 5B + Acetaldehyde (R07772, EC 3.7.1.12). Catalysed by cobalt-precorrin 5A hydrolase / cobalt-factor III methyltransferase / precorrin-3B C17-methyltransferase: IMCC20628_01062.
(8) Cobalt-precorrin 5B => Cobalt-precorrin 6. Cobalt-precorrin 5B + S-Adenosyl-L-methionine <=> Cobalt-precorrin 6 + S-Adenosyl-L-homocysteine (R07773, EC 2.1.1.195). Catalysed by cobalt-precorrin-5B (C1)-methyltransferase: IMCC20628_01066.
(9) Cobalt-precorrin 6 => Cobalt-dihydro-precorrin 6. Cobalt-precorrin 6 + NADH + H+ <=> Cobalt-dihydro-precorrin 6 + NAD+ (R05812, EC 1.3.1.106). Catalysed by precorrin-6A/cobalt-precorrin-6A reductase: IMCC20628_01065.
(10) Cobalt-dihydro-precorrin 6 => Cobalt-precorrin 7. Cobalt-dihydro-precorrin 6 + S-Adenosyl-L-methionine <=> Cobalt-precorrin 7 + S-Adenosyl-L-homocysteine + CO2 (R07774, EC 2.1.1.196). Catalysed by precorrin-6B C5,15-methyltransferase / cobalt-precorrin-6B C5,C15-methyltransferase: IMCC20628_01060.
(11) Cobalt-precorrin 7 => Cobalt-precorrin 8. Cobalt-precorrin 7 + S-Adenosyl-L-methionine <=> Cobalt-precorrin 8 + S-Adenosyl-L-homocysteine (R07775, EC 2.1.1.289). Catalysed by precorrin-6B C5,15-methyltransferase / cobalt-precorrin-6B C5,C15-methyltransferase: IMCC20628_01060.
(12) Cobalt-precorrin 8 <=> Cobyrinate (R05814, EC 5.4.99.60). Catalysed by precorrin-8X/cobalt-precorrin-8 methylmutase: IMCC20628_01059.
(13) Cobyrinate => Cob(II)yrinate a,c diamide. Cobyrinate + 2 L-Glutamine + 2 ATP + 2 H2O <=> Cob(II)yrinate a,c diamide + 2 L-Glutamate + 2 ADP + 2 Orthophosphate (R05815, EC 6.3.5.11). Catalysed by cobyrinic acid a,c-diamide synthase: IMCC20628_01068.

## Reaction sequence 10 (genes listed for only part of it)
(1) L-Glutamate => L-Glutamyl-tRNA(Glu). tRNA(Glu) + L-Glutamate + ATP <=> L-Glutamyl-tRNA(Glu) + Diphosphate + AMP (R05578, EC 6.1.1.17). Catalysed by glutamyl-tRNA synthetase: IMCC20628_00282.
(2) L-Glutamyl-tRNA(Glu) => (S)-4-Amino-5-oxopentanoate. Reaction R04109. No gene is listed for this step.
(3) (S)-4-Amino-5-oxopentanoate => 5-Aminolevulinate. Reaction R02272. No gene is listed for this step.
(4) 5-Aminolevulinate => Porphobilinogen. 2 5-Aminolevulinate <=> Porphobilinogen + 2 H2O (R00036, EC 4.2.1.24). Catalysed by porphobilinogen synthase: IMCC20628_02386.
(5) Porphobilinogen => Hydroxymethylbilane. 4 Porphobilinogen + H2O <=> Hydroxymethylbilane + 4 Ammonia (R00084, EC 2.5.1.61). Catalysed by hydroxymethylbilane synthase: IMCC20628_04298.
(6) Hydroxymethylbilane => Uroporphyrinogen III. Hydroxymethylbilane <=> Uroporphyrinogen III + H2O (R03165, EC 4.2.1.75). Catalysed by uroporphyrinogen-III synthase: IMCC20628_04299.
(7) Uroporphyrinogen III => Coproporphyrinogen III. Uroporphyrinogen III <=> Coproporphyrinogen III + 4 CO2 (R03197, EC 4.1.1.37). Catalysed by uroporphyrinogen decarboxylase: IMCC20628_04228.
(8) Coproporphyrinogen III => Protoporphyrinogen IX. Coproporphyrinogen III + Oxygen <=> Protoporphyrinogen IX + 2 CO2 + 2 H2O (R03220, EC 1.3.3.3). Catalysed by coproporphyrinogen III oxidase: IMCC20628_00670. Alternatively: Coproporphyrinogen III + 2 S-Adenosyl-L-methionine <=> Protoporphyrinogen IX + 2 CO2 + 2 L-Methionine + 2 5'-Deoxyadenosine (R06895, EC 1.3.98.3). Catalysed by oxygen-independent coproporphyrinogen III oxidase: IMCC20628_01078, IMCC20628_03248.
(9) Protoporphyrinogen IX => Protoporphyrin. Protoporphyrinogen IX + 3 Quinone <=> Protoporphyrin + 3 Hydroquinone (R09489, EC 1.3.5.3). Catalysed by menaquinone-dependent protoporphyrinogen oxidase: IMCC20628_02196. Alternatively: Protoporphyrinogen IX + 3 Acceptor <=> Protoporphyrin + 3 Reduced acceptor (R12605, EC 1.3.99.-). Catalysed by protoporphyrinogen IX oxidase: IMCC20628_04229.
(10) Protoporphyrin => Heme. Protoporphyrin + Fe2+ <=> Heme + 2 H+ (R00310, EC 4.98.1.1). Catalysed by protoporphyrin/coproporphyrin ferrochelatase: IMCC20628_00375.

## Reaction sequence 11 (genes listed for only part of it)
(1) Cob(II)yrinate a,c diamide => Adenosyl cobyrinate a,c diamide. 2 ATP + 2 Cob(II)yrinate a,c diamide + [Reduced NADPH---hemoprotein reductase] <=> 2 Triphosphate + 2 Adenosyl cobyrinate a,c diamide + [Oxidized NADPH---hemoprotein reductase] (R12184, EC 2.5.1.17). Catalysed by cob(I)alamin adenosyltransferase: IMCC20628_04579; cob(I)alamin adenosyltransferase: IMCC20628_01051.
(2) Adenosyl cobyrinate a,c diamide => Adenosyl cobyrinate hexaamide. Adenosyl cobyrinate a,c diamide + 4 L-Glutamine + 4 ATP + 4 H2O <=> Adenosyl cobyrinate hexaamide + 4 L-Glutamate + 4 Orthophosphate + 4 ADP (R05225, EC 6.3.5.10). Catalysed by adenosylcobyric acid synthase: IMCC20628_01043.
(3) Adenosyl cobyrinate hexaamide => Adenosyl cobinamide. ATP + Adenosyl cobyrinate hexaamide + (R)-1-Aminopropan-2-ol <=> ADP + Orthophosphate + Adenosyl cobinamide (R07302, EC 6.3.1.10). Catalysed by cobalamin biosynthesis protein CobC: IMCC20628_01069; adenosylcobinamide-phosphate synthase: IMCC20628_01070.
(4) Adenosyl cobinamide => Adenosyl cobinamide phosphate. Adenosyl cobinamide + ATP <=> Adenosyl cobinamide phosphate + ADP (R05221, EC 2.7.1.156). Catalysed by adenosylcobinamide kinase / adenosylcobinamide-phosphate guanylyltransferase: IMCC20628_01047. Alternatively: Adenosyl cobinamide + GTP <=> Adenosyl cobinamide phosphate + GDP (R06558, EC 2.7.1.156). Catalysed by adenosylcobinamide kinase / adenosylcobinamide-phosphate guanylyltransferase: IMCC20628_01047.
  Alternative to steps 3-4: Adenosyl cobyrinate hexaamide => Adenosyl cobinamide phosphate. Adenosyl cobyrinate hexaamide + D-1-Aminopropan-2-ol O-phosphate + ATP <=> Adenosyl cobinamide phosphate + ADP + Orthophosphate (R06529, EC 6.3.1.10). Catalysed by cobalamin biosynthesis protein CobC: IMCC20628_01069; adenosylcobinamide-phosphate synthase: IMCC20628_01070.
(5) Adenosyl cobinamide phosphate => Adenosine-GDP-cobinamide. Adenosyl cobinamide phosphate + GTP <=> Adenosine-GDP-cobinamide + Diphosphate (R05222, EC 2.7.7.62). Catalysed by adenosylcobinamide kinase / adenosylcobinamide-phosphate guanylyltransferase: IMCC20628_01047.
(6) New starting compound: Dimethylbenzimidazole => N1-(5-Phospho-alpha-D-ribosyl)-5,6-dimethylbenzimidazole. Nicotinate D-ribonucleotide + Dimethylbenzimidazole <=> Nicotinate + N1-(5-Phospho-alpha-D-ribosyl)-5,6-dimethylbenzimidazole + H+ (R04148, EC 2.4.2.21). Catalysed by nicotinate-nucleotide--dimethylbenzimidazole phosphoribosyltransferase: IMCC20628_01426.
(7) N1-(5-Phospho-alpha-D-ribosyl)-5,6-dimethylbenzimidazole => alpha-Ribazole. Reaction R04594. No gene is listed for this step.
(8) Adenosine-GDP-cobinamide + alpha-Ribazole => Cobamide coenzyme. Cobamide coenzyme + GMP <=> Adenosine-GDP-cobinamide + alpha-Ribazole (R05223, EC 2.7.8.26). Catalysed by adenosylcobinamide-GDP ribazoletransferase: IMCC20628_01425.

## Reaction sequence 12 (genes listed for only part of it)
(1) Malonyl-[acyl-carrier protein] => Malonyl-[acp] methyl ester. Reaction R09543. No gene is listed for this step.
(2) Malonyl-[acp] methyl ester => 3-Ketoglutaryl-[acp] methyl ester. Malonyl-[acp] methyl ester + Malonyl-[acyl-carrier protein] <=> 3-Ketoglutaryl-[acp] methyl ester + CO2 + Acyl-carrier protein (R10115, EC 2.3.1.179, 2.3.1.41). Catalysed by 3-oxoacyl-[acyl-carrier-protein] synthase I: IMCC20628_03891; 3-oxoacyl-[acyl-carrier-protein] synthase II: IMCC20628_01074, IMCC20628_01075, IMCC20628_02461, IMCC20628_03252.
(3) 3-Ketoglutaryl-[acp] methyl ester => 3-Hydroxyglutaryl-[acp] methyl ester. 3-Ketoglutaryl-[acp] methyl ester + NADPH + H+ <=> 3-Hydroxyglutaryl-[acp] methyl ester + NADP+ (R10116, EC 1.1.1.100). Catalysed by 3-oxoacyl-[acyl-carrier protein] reductase: IMCC20628_00022, IMCC20628_00023, IMCC20628_00984, IMCC20628_01516, IMCC20628_02463, IMCC20628_03172, IMCC20628_03668, IMCC20628_04135.
(4) 3-Hydroxyglutaryl-[acp] methyl ester => Enoylglutaryl-[acp] methyl ester. 3-Hydroxyglutaryl-[acp] methyl ester <=> Enoylglutaryl-[acp] methyl ester + H2O (R10117, EC 4.2.1.59). Catalysed by 3-hydroxyacyl-[acyl-carrier-protein] dehydratase: IMCC20628_01076, IMCC20628_02125.
(5) Enoylglutaryl-[acp] methyl ester => Glutaryl-[acp] methyl ester. Enoylglutaryl-[acp] methyl ester + NADPH + H+ <=> Glutaryl-[acp] methyl ester + NADP+ (R10118, EC 1.3.1.10). Catalysed by enoyl-[acyl-carrier protein] reductase I: IMCC20628_02801, IMCC20628_03892.
(6) Glutaryl-[acp] methyl ester => 3-Ketopimeloyl-[acp] methyl ester. Glutaryl-[acp] methyl ester + Malonyl-[acyl-carrier protein] <=> 3-Ketopimeloyl-[acp] methyl ester + CO2 + Acyl-carrier protein (R10119, EC 2.3.1.179, 2.3.1.41). Catalysed by 3-oxoacyl-[acyl-carrier-protein] synthase I: IMCC20628_03891; 3-oxoacyl-[acyl-carrier-protein] synthase II: IMCC20628_01074, IMCC20628_01075, IMCC20628_02461, IMCC20628_03252.
(7) 3-Ketopimeloyl-[acp] methyl ester => 3-Hydroxypimeloyl-[acp] methyl ester. 3-Ketopimeloyl-[acp] methyl ester + NADPH + H+ <=> 3-Hydroxypimeloyl-[acp] methyl ester + NADP+ (R10120, EC 1.1.1.100). Catalysed by 3-oxoacyl-[acyl-carrier protein] reductase: IMCC20628_00022, IMCC20628_00023, IMCC20628_00984, IMCC20628_01516, IMCC20628_02463, IMCC20628_03172, IMCC20628_03668, IMCC20628_04135.
(8) 3-Hydroxypimeloyl-[acp] methyl ester => Enoylpimeloyl-[acp] methyl ester. 3-Hydroxypimeloyl-[acp] methyl ester <=> Enoylpimeloyl-[acp] methyl ester + H2O (R10121, EC 4.2.1.59). Catalysed by 3-hydroxyacyl-[acyl-carrier-protein] dehydratase: IMCC20628_01076, IMCC20628_02125.
(9) Enoylpimeloyl-[acp] methyl ester => Pimeloyl-[acyl-carrier protein] methyl ester. Enoylpimeloyl-[acp] methyl ester + NADPH + H+ <=> Pimeloyl-[acyl-carrier protein] methyl ester + NADP+ (R10122, EC 1.3.1.10). Catalysed by enoyl-[acyl-carrier protein] reductase I: IMCC20628_02801, IMCC20628_03892.
(10) Pimeloyl-[acyl-carrier protein] methyl ester => Pimeloyl-[acyl-carrier protein]. Pimeloyl-[acyl-carrier protein] methyl ester + H2O <=> Pimeloyl-[acyl-carrier protein] + Methanol (R09725, EC 3.1.1.85). Catalysed by pimeloyl-[acyl-carrier protein] methyl ester esterase: IMCC20628_04679.

## Reaction sequence 13 (genes listed for only part of it)
(1) Uroporphyrinogen III => Precorrin 2. Reaction R03194 (IMCC20628_01984, IMCC20628_01067), as in step 1 of reaction sequence 9.
(2) Precorrin 2 => Precorrin 3A. S-Adenosyl-L-methionine + Precorrin 2 <=> S-Adenosyl-L-homocysteine + Precorrin 3A + H+ (R03948, EC 2.1.1.130). Catalysed by precorrin-2/cobalt-factor-2 C20-methyltransferase: IMCC20628_01061.
(3) Precorrin 3A => Precorrin 3B. Reaction R05217. No gene is listed for this step.

The pathway described above: Biosynthesis of cofactors - Hoeflea sp. IMCC20628
KEGG pathway hoe01240
Class: Pathway map
